A KEGG organism pathway
Organism: Lacticaseibacillus rhamnosus LOCK900 (Prokaryotes > Bacteria > Bacilli > Lacticaseibacillus)
Derived from the reference map by orthology, which does not show that the pathway is active here.

## Genes
  LOCK900_0241: Aspartate racemase [K01779; EC 5.1.1.13]

This pathway is Nonribosomal peptide structures - Lacticaseibacillus rhamnosus LOCK900.
KEGG pathway lro01054
Class: Metabolism > Metabolism of terpenoids and polyketides
